Primary bile acid biosynthesis in Bifidobacterium pseudocatenulatum
Subsystem of 28026.1097 (emmamglass/ProbioticsAndWomensHealth), a genome-scale metabolic model of Bifidobacterium pseudocatenulatum. It holds 4 reactions and 2 genes.
The model file names no subsystems; reactions are grouped by the subsystem or pathway that their identifiers have in BiGG, VMH, KEGG or MetaCyc, so a group may be only a fragment of its pathway.
Identifiers like metg:HT051_02635 are KEGG genes, often of other species, which seem to stand in for this genome's matching genes.

1. Glycochenodeoxycholate amidohydrolase, EC 3.5.1.24
   Glycochenodeoxycholate + H2O ⇌ Chenodiol + Glycine  (cytosol)
   Genes: metg:HT051_02635 or bpsc:BBPC_0908

2. Glycocholate amidohydrolase, EC 3.5.1.24
   Glycocholate + H2O ⇌ Cholate + Glycine  (cytosol)
   Genes: metg:HT051_02635 or bpsc:BBPC_0908

3. Taurocholate amidohydrolase, EC 3.5.1.24
   Taurocholate + H2O ⇌ Taurine + Cholate  (cytosol)
   Genes: metg:HT051_02635 or bpsc:BBPC_0908

4. chenodeoxycholoyltaurine amidohydrolase, EC 3.5.1.24, 3.5.1.74
   Taurochenodeoxycholate + H2O ⇌ Taurine + Chenodiol  (cytosol)
   Genes: metg:HT051_02635 or bpsc:BBPC_0908